Pathway: Base excision repair - Rhizobium etli bv. phaseoli IE4803
KEGG pathway rep03410
Organism: Rhizobium etli bv. phaseoli IE4803 (Prokaryotes > Bacteria > Alphaproteobacteria > Rhizobium)
The steps and any description are KEGG's general ones. This genome's genes are matched to them by orthology.
Class: Genetic Information Processing > Replication and repair

## Genes
* nth (IE4803_CH04058): endonuclease III [K10773; EC 3.2.2.-, 4.2.99.18]
* ung (IE4803_CH03473): uracil-DNA glycosylase [K03648; EC 3.2.2.27]
* mutY (IE4803_CH01002): A/G-specific adenine glycosylase [K03575; EC 3.2.2.31]
* IE4803_CH03591: 3-methyladenine DNA glycosylase protein [K03652; EC 3.2.2.21]
* mutM (IE4803_CH00383): bifunctional DNA-formamidopyrimidine glycosylase/DNA-(apurinic or apyrimidinic site) lyase [K10563; EC 3.2.2.23, 4.2.99.18]
* IE4803_CH04157: HhH-GPD domain-containing protein [K01247; EC 3.2.2.21]
* tag (IE4803_CH00824): DNA-3-methyladenine glycosylase [K01246; EC 3.2.2.20]
* IE4803_CH01344: uracil-DNA glycosylase-like protein [K21929; EC 3.2.2.27]
* IE4803_CH03196: uracil-DNA glycosylase-like protein [K21929; EC 3.2.2.27]
* IE4803_PA00173: uracil-DNA glycosylase-like protein [K21929; EC 3.2.2.27]
* IE4803_CH01747: exodeoxyribonuclease III xth protein [K01142; EC 3.1.11.2]
* xthA (IE4803_CH01847): exodeoxyribonuclease III [K01142; EC 3.1.11.2]
* IE4803_CH04354: exodeoxyribonuclease III xth protein [K01142; EC 3.1.11.2]
* polA (IE4803_CH00171): DNA polymerase I [K02335; EC 2.7.7.7]
* recJ (IE4803_CH01914): single-stranded-DNA-specific exonuclease [K07462; EC 3.1.-.-]
* ligA (IE4803_CH03058): DNA ligase (NAD(+)) [K01972; EC 6.5.1.2]
